SRR9274656.asm1 (Gibbons-Lab/2021_microbiome_course_data): Glycerophospholipid metabolism
Organism: an organism or community that the file does not name
103 reactions and 18 genes.
The model file names no subsystems; reactions are grouped by the subsystem or pathway that their identifiers have in BiGG, VMH, KEGG or MetaCyc, so a group may be only a fragment of its pathway.

1. 2-acyl-glycerophospho-ethanolamine acyltransferase (n-C14:0)
   2-Acyl-sn-glycero-3-phosphoethanolamine (n-C14:0) + ATP + Tetradecanoate (n-C14:0) => AMP + Phosphatidylethanolamine (ditetradecanoyl, n-C14:0) + Diphosphate  (cytosol)
   Genes: k141_28_155 or k141_30_159 or k141_34_137

2. 2-acyl-glycerophospho-ethanolamine acyltransferase (n-C16:0), EC 2.3.1.40
   2-Acyl-sn-glycero-3-phosphoethanolamine (n-C16:0) + ATP + Hexadecanoate (n-C16:0) => AMP + Phosphatidylethanolamine (dihexadecanoyl, n-C16:0) + Diphosphate  (cytosol)
   Genes: k141_28_155 or k141_30_159 or k141_34_137

3. 2-acyl-glycerophospho-ethanolamine acyltransferase (n-C18:0), EC 2.3.1.40
   2-Acyl-sn-glycero-3-phosphoethanolamine (n-C18:0) + ATP + Octadecanoate (n-C18:0) => AMP + Phosphatidylethanolamine (dioctadecanoyl, n-C18:0) + Diphosphate  (cytosol)
   Genes: k141_28_155 or k141_30_159 or k141_34_137

4. 2-acyl-glycerophospho-ethanolamine acyltransferase (n-C18:1)
   2-Acyl-sn-glycero-3-phosphoethanolamine (n-C18:1) + ATP + Octadecenoate (n-C18:1) => AMP + Phosphatidylethanolamine (dioctadec-11-enoyl, n-C18:1) + Diphosphate  (cytosol)
   Genes: k141_28_155 or k141_30_159 or k141_34_137

5. 2-acyl-glycerophospho-glycerol acyltransferase (n-C18:1)
   2-Acyl-sn-glycero-3-phosphoglycerol (n-C18:1) + ATP + Octadecenoate (n-C18:1) => AMP + Phosphatidylglycerol (dioctadec-11-enoyl, n-C18:1) + Diphosphate  (cytosol)
   Genes: k141_28_155 or k141_30_159 or k141_34_137

6. Acyl-(acyl carrier protein):phosphate acyltransferase (C12:0)
   Dodecanoyl-ACP (n-C12:0ACP) + H+ + Phosphate => Acyl carrier protein + Dodecanoly-phosphate (n-C12:0)  (cytosol)
   Genes: k141_13_131

7. Acylphosphatase (C12:0)
   Dodecanoly-phosphate (n-C12:0) + H2O => Dodecanoate (n-C12:0) + 2 H+ + Phosphate  (cytosol)

8. 2-acyl-glycerophospho-ethanolamine acyltransferase (n-C12:0)
   2-Acyl-sn-glycero-3-phosphoethanolamine (n-C12:0) + ATP + Dodecanoate (n-C12:0) => AMP + Phosphatidylethanolamine (didodecanoyl, n-C12:0) + Diphosphate  (cytosol)
   Genes: k141_28_155 or k141_30_159 or k141_34_137

9. 2-acyl-glycerophospho-glycerol acyltransferase (n-C12:0)
   2-Acyl-sn-glycero-3-phosphoglycerol (n-C12:0) + ATP + Dodecanoate (n-C12:0) => AMP + Phosphatidylglycerol (didodecanoyl, n-C12:0) + Diphosphate  (cytosol)
   Genes: k141_28_155 or k141_30_159 or k141_34_137

10. Acyl-(acyl carrier protein):phosphate acyltransferase (C14:1)
   H+ + Phosphate + Cis-tetradec-7-enoyl-[acyl-carrier protein] (n-C14:1) => Acyl carrier protein + Tetradecanoyl-phosphate (n-C14:1)  (cytosol)
   Genes: k141_13_131

11. Acylphosphatase (C14:1)
   H2O + Tetradecanoyl-phosphate (n-C14:1) => 2 H+ + Phosphate + Tetradecenoate (n-C14:1)  (cytosol)

12. 2-acyl-glycerophospho-ethanolamine acyltransferase (n-C14:1)
   2-Acyl-sn-glycero-3-phosphoethanolamine (n-C14:1) + ATP + Tetradecenoate (n-C14:1) => AMP + Phosphatidylethanolamine (ditetradec-7-enoyl, n-C14:1) + Diphosphate  (cytosol)
   Genes: k141_28_155 or k141_30_159 or k141_34_137

13. 2-acyl-glycerophospho-glycerol acyltransferase (n-C14:1)
   2-Acyl-sn-glycero-3-phosphoglycerol (n-C14:1) + ATP + Tetradecenoate (n-C14:1) => AMP + Phosphatidylglycerol (ditetradec-7-enoyl, n-C14:1) + Diphosphate  (cytosol)
   Genes: k141_28_155 or k141_30_159 or k141_34_137

14. Acyl-(acyl carrier protein):phosphate acyltransferase (C16:1)
   H+ + Cis-hexadec-9-enoyl-[acyl-carrier protein] (n-C16:1) + Phosphate => Acyl carrier protein + Hexadecanoyl-phosphate (n-C16:1)  (cytosol)
   Genes: k141_13_131

15. Acylphosphatase (C16:1)
   H2O + Hexadecanoyl-phosphate (n-C16:1) => 2 H+ + Hexadecenoate (n-C16:1) + Phosphate  (cytosol)

16. 2-acyl-glycerophospho-ethanolamine acyltransferase (n-C16:1)
   2-Acyl-sn-glycero-3-phosphoethanolamine (n-C16:1) + ATP + Hexadecenoate (n-C16:1) => AMP + Phosphatidylethanolamine (dihexadec-9enoyl, n-C16:1) + Diphosphate  (cytosol)
   Genes: k141_28_155 or k141_30_159 or k141_34_137

17. 2-acyl-glycerophospho-glycerol acyltransferase (n-C16:1)
   2-Acyl-sn-glycero-3-phosphoglycerol (n-C16:1) + ATP + Hexadecenoate (n-C16:1) => AMP + Phosphatidylglycerol (dihexadec-9-enoyl, n-C16:1) + Diphosphate  (cytosol)
   Genes: k141_28_155 or k141_30_159 or k141_34_137

18. Diacylglycerol kinase (n-C12:0)
   1,2-Diacyl-sn-glycerol (didodecanoyl, n-C12:0) + ATP => ADP + H+ + 1,2-didodecanoyl-sn-glycerol 3-phosphate  (cytosol)
   Genes: k141_28_169 or k141_30_92

19. CDP-diacylglycerol synthetase (n-C12:0), EC 2.7.7.41
   CTP + H+ + 1,2-didodecanoyl-sn-glycerol 3-phosphate => CDP-1,2-didodecanoylglycerol + Diphosphate  (cytosol)
   Genes: k141_40_73

20. Phosphatidylglycerol synthase (n-C12:0), EC 2.7.8.5
   CDP-1,2-didodecanoylglycerol + Glycerol 3-phosphate => CMP + H+ + Phosphatidylglycerophosphate (didodecanoyl, n-C12:0)  (cytosol)

21. Phosphatidylglycerol phosphate phosphatase (n-C14:0), EC 3.1.3.27
   H2O + Phosphatidylglycerophosphate (didodecanoyl, n-C12:0) => Phosphatidylglycerol (didodecanoyl, n-C12:0) + Phosphate  (cytosol)
   Genes: k141_41_87

22. Phosphatidylserine syntase (n-C12:0), EC 2.7.8.8
   CDP-1,2-didodecanoylglycerol + L-Serine => CMP + H+ + Phosphatidylserine (didodecanoyl, n-C12:0)  (cytosol)
   Genes: k141_25_18

23. Phosphatidylserine decarboxylase (n-C12:0), EC 4.1.1.65
   H+ + Phosphatidylserine (didodecanoyl, n-C12:0) => CO2 + Phosphatidylethanolamine (didodecanoyl, n-C12:0)  (cytosol)
   Genes: k141_25_17

24. Diacylglycerol kinase (n-C14:0)
   1,2-Diacyl-sn-glycerol (ditetradecanoyl, n-C14:0) + ATP => ADP + H+ + 1,2-ditetradecanoyl-sn-glycerol 3-phosphate  (cytosol)
   Genes: k141_28_169 or k141_30_92

25. CDP-diacylglycerol synthetase (n-C14:0), EC 2.7.7.41
   CTP + H+ + 1,2-ditetradecanoyl-sn-glycerol 3-phosphate => CDP-1,2-ditetradecanoylglycerol + Diphosphate  (cytosol)
   Genes: k141_40_73

26. Phosphatidylglycerol synthase (n-C14:0)
   CDP-1,2-ditetradecanoylglycerol + Glycerol 3-phosphate => CMP + H+ + Phosphatidylglycerophosphate (ditetradecanoyl, n-C14:0)  (cytosol)

27. Phosphatidylglycerol phosphate phosphatase (n-C14:0)
   H2O + Phosphatidylglycerophosphate (ditetradecanoyl, n-C14:0) => Phosphatidylglycerol (ditetradecanoyl, n-C14:0) + Phosphate  (cytosol)
   Genes: k141_41_87

28. Diacylglycerol kinase (n-C14:1)
   1,2-Diacyl-sn-glycerol (ditetradec-7-enoyl, n-C14:1) + ATP => ADP + H+ + 1,2-ditetradec-7-enoyl-sn-glycerol 3-phosphate  (cytosol)
   Genes: k141_28_169

29. CDP-diacylglycerol synthetase (n-C14:1), EC 2.7.7.41
   CTP + H+ + 1,2-ditetradec-7-enoyl-sn-glycerol 3-phosphate => CDP-1,2-ditetradec-7-enoylglycerol + Diphosphate  (cytosol)
   Genes: k141_40_73

30. Phosphatidylglycerol synthase (n-C14:1)
   CDP-1,2-ditetradec-7-enoylglycerol + Glycerol 3-phosphate => CMP + H+ + Phosphatidylglycerophosphate (ditetradec-7-enoyl, n-C14:1)  (cytosol)

31. Phosphatidylglycerol phosphate phosphatase (n-C14:1)
   H2O + Phosphatidylglycerophosphate (ditetradec-7-enoyl, n-C14:1) => Phosphatidylglycerol (ditetradec-7-enoyl, n-C14:1) + Phosphate  (cytosol)
   Genes: k141_41_87

32. Phosphatidylserine syntase (n-C14:1)
   CDP-1,2-ditetradec-7-enoylglycerol + L-Serine => CMP + H+ + Phosphatidylserine (ditetradec-7-enoyl, n-C14:1)  (cytosol)
   Genes: k141_25_18

33. Phosphatidylserine decarboxylase (n-C14:1)
   H+ + Phosphatidylserine (ditetradec-7-enoyl, n-C14:1) => CO2 + Phosphatidylethanolamine (ditetradec-7-enoyl, n-C14:1)  (cytosol)
   Genes: k141_25_17

34. Diacylglycerol kinase (n-C16:0), EC 2.7.1.107
   1,2-Diacyl-sn-glycerol (dihexadecanoyl, n-C16:0) + ATP => ADP + H+ + 1,2-dihexadecanoyl-sn-glycerol 3-phosphate  (cytosol)
   Genes: k141_28_169 or k141_30_92

35. CDP-diacylglycerol synthetase (n-C16:0), EC 2.7.7.41
   CTP + H+ + 1,2-dihexadecanoyl-sn-glycerol 3-phosphate => CDP-1,2-dihexadecanoylglycerol + Diphosphate  (cytosol)
   Genes: k141_40_73

36. Phosphatidylglycerol synthase (n-C16:0), EC 2.7.8.5
   CDP-1,2-dihexadecanoylglycerol + Glycerol 3-phosphate => CMP + H+ + Phosphatidylglycerophosphate (dihexadecanoyl, n-C16:0)  (cytosol)
   Genes: k141_41_89

37. Phosphatidylglycerol phosphate phosphatase (n-C16:0), EC 3.1.3.27
   H2O + Phosphatidylglycerophosphate (dihexadecanoyl, n-C16:0) => Phosphatidylglycerol (dihexadecanoyl, n-C16:0) + Phosphate  (cytosol)
   Genes: k141_30_92 or k141_41_87

38. Cardiolipin synthase (n-C16:0)
   2 Phosphatidylglycerol (dihexadecanoyl, n-C16:0) <=> Cardiolipin (tetrahexadecanoyl, n-C16:0) + Glycerol  (cytosol)
   Genes: k141_40_92

39. Diacylglycerol kinase (n-C16:1)
   1,2-Diacyl-sn-glycerol (dihexadec-9-enoyl, n-C16:1) + ATP => ADP + H+ + 1,2-dihexadec-9-enoyl-sn-glycerol 3-phosphate  (cytosol)
   Genes: k141_28_169 or k141_30_92

40. CDP-diacylglycerol synthetase (n-C16:1), EC 2.7.7.41
   CTP + H+ + 1,2-dihexadec-9-enoyl-sn-glycerol 3-phosphate => CDP-1,2-dihexadec-9-enoylglycerol + Diphosphate  (cytosol)
   Genes: k141_40_73

41. Phosphatidylglycerol synthase (n-C16:1), EC 2.7.8.5
   CDP-1,2-dihexadec-9-enoylglycerol + Glycerol 3-phosphate => CMP + H+ + Phosphatidylglycerophosphate (dihexadec-9-enoyl, n-C16:1)  (cytosol)

42. Phosphatidylglycerol phosphate phosphatase (n-C16:1), EC 3.1.3.27
   H2O + Phosphatidylglycerophosphate (dihexadec-9-enoyl, n-C16:1) => Phosphatidylglycerol (dihexadec-9-enoyl, n-C16:1) + Phosphate  (cytosol)
   Genes: k141_41_87

43. Phosphatidylserine syntase (n-C16:1), EC 2.7.8.8
   CDP-1,2-dihexadec-9-enoylglycerol + L-Serine => CMP + H+ + Phosphatidylserine (dihexadec-9-enoyl, n-C16:1)  (cytosol)
   Genes: k141_25_18

44. Phosphatidylserine decarboxylase (n-C16:1), EC 4.1.1.65
   H+ + Phosphatidylserine (dihexadec-9-enoyl, n-C16:1) => CO2 + Phosphatidylethanolamine (dihexadec-9enoyl, n-C16:1)  (cytosol)
   Genes: k141_25_17

45. Diacylglycerol kinase (n-C18:0)
   1,2-Diacyl-sn-glycerol (dioctadecanoyl, n-C18:0) + ATP => ADP + H+ + 1,2-dioctadecanoyl-sn-glycerol 3-phosphate  (cytosol)
   Genes: k141_28_169 or k141_30_92

46. CDP-diacylglycerol synthetase (n-C18:0), EC 2.7.7.41
   CTP + H+ + 1,2-dioctadecanoyl-sn-glycerol 3-phosphate => CDP-1,2-dioctadecanoylglycerol + Diphosphate  (cytosol)
   Genes: k141_40_73

47. Phosphatidylglycerol synthase (n-C18:0), EC 2.7.8.5
   CDP-1,2-dioctadecanoylglycerol + Glycerol 3-phosphate => CMP + H+ + Phosphatidylglycerophosphate (dioctadecanoyl, n-C18:0)  (cytosol)

48. Phosphatidylglycerol phosphate phosphatase (n-C18:0), EC 3.1.3.27
   H2O + Phosphatidylglycerophosphate (dioctadecanoyl, n-C18:0) => Phosphatidylglycerol (dioctadecanoyl, n-C18:0) + Phosphate  (cytosol)
   Genes: k141_41_87

49. Diacylglycerol kinase (n-C18:1)
   1,2-Diacyl-sn-glycerol (dioctadec-11-enoyl, n-C18:1) + ATP => ADP + H+ + 1,2-dioctadec-11-enoyl-sn-glycerol 3-phosphate  (cytosol)
   Genes: k141_28_169 or k141_30_92

50. CDP-diacylglycerol synthetase (n-C18:1), EC 2.7.7.41
   CTP + H+ + 1,2-dioctadec-11-enoyl-sn-glycerol 3-phosphate => CDP-1,2-dioctadec-11-enoylglycerol + Diphosphate  (cytosol)
   Genes: k141_40_73

51. Phosphatidylglycerol synthase (n-C18:1), EC 2.7.8.5
   CDP-1,2-dioctadec-11-enoylglycerol + Glycerol 3-phosphate => CMP + H+ + Phosphatidylglycerophosphate (dioctadec-11-enoyl, n-C18:1)  (cytosol)

52. Phosphatidylglycerol phosphate phosphatase (n-C18:1), EC 3.1.3.27
   H2O + Phosphatidylglycerophosphate (dioctadec-11-enoyl, n-C18:1) => Phosphatidylglycerol (dioctadec-11-enoyl, n-C18:1) + Phosphate  (cytosol)
   Genes: k141_41_87

53. Glycerol 3 phosphate dehydrogenase  NAD, EC 1.1.1.8, 1.1.1.94
   Dihydroxyacetone phosphate + H+ + NADH <=> Glycerol 3-phosphate + NAD+  (cytosol)
   Genes: k141_34_98

54. Glycerol-3-phosphate acyltransferase (C12:0), EC 2.3.1.15
   Dodecanoyl-ACP (n-C12:0ACP) + Glycerol 3-phosphate => 1-dodecanoyl-sn-glycerol 3-phosphate + Acyl carrier protein  (cytosol)
   Genes: k141_13_131

55. 1-tetradecanoyl-sn-glycerol 3-phosphate O-acyltransferase (n-C12:0), EC 2.3.1.51
   1-dodecanoyl-sn-glycerol 3-phosphate + Dodecanoyl-ACP (n-C12:0ACP) => Acyl carrier protein + 1,2-didodecanoyl-sn-glycerol 3-phosphate  (cytosol)
   Genes: k141_41_113

56. Glycerol-3-phosphate acyltransferase (C14:1), EC 2.3.1.15
   Glycerol 3-phosphate + Cis-tetradec-7-enoyl-[acyl-carrier protein] (n-C14:1) => 1-tetradec-7-enoyl-sn-glycerol 3-phosphate + Acyl carrier protein  (cytosol)
   Genes: k141_13_131

57. 1-tetradec-7-enoyl-sn-glycerol 3-phosphate O-acyltransferase (n-C14:1), EC 2.3.1.51
   1-tetradec-7-enoyl-sn-glycerol 3-phosphate + Cis-tetradec-7-enoyl-[acyl-carrier protein] (n-C14:1) => Acyl carrier protein + 1,2-ditetradec-7-enoyl-sn-glycerol 3-phosphate  (cytosol)
   Genes: k141_41_113

58. Glycerol-3-phosphate acyltransferase (C16:1), EC 2.3.1.15
   Glycerol 3-phosphate + Cis-hexadec-9-enoyl-[acyl-carrier protein] (n-C16:1) => 1-hexadec-9-enoyl-sn-glycerol 3-phosphate + Acyl carrier protein  (cytosol)
   Genes: k141_13_131

59. 1-hexadec-7-enoyl-sn-glycerol 3-phosphate O-acyltransferase (n-C16:1), EC 2.3.1.51
   1-hexadec-9-enoyl-sn-glycerol 3-phosphate + Cis-hexadec-9-enoyl-[acyl-carrier protein] (n-C16:1) => Acyl carrier protein + 1,2-dihexadec-9-enoyl-sn-glycerol 3-phosphate  (cytosol)
   Genes: k141_41_113

60. Glycerophosphodiester phosphodiesterase (Glycerophosphoglycerol), EC 3.1.4.46
   Glycerophosphoglycerol + H2O => Glycerol 3-phosphate + Glycerol + H+  (cytosol)
   Genes: k141_30_83 or k141_36_192 or k141_36_47

61. Lysophospholipase L2 (2-acylglycerophosphoethanolamine, n-C12:0)
   2-Acyl-sn-glycero-3-phosphoethanolamine (n-C12:0) + H2O => Dodecanoate (n-C12:0) + Sn-Glycero-3-phosphoethanolamine + H+  (cytosol)

62. Glycerophosphodiester phosphodiesterase (Glycerophosphoethanolamine), EC 3.1.4.2, 3.1.4.46
   Sn-Glycero-3-phosphoethanolamine + H2O => Ethanolamine + Glycerol 3-phosphate + H+  (cytosol)
   Genes: k141_30_83 or k141_36_192 or k141_36_47

63. Lysophospholipase L2 (2-acylglycerophosphoethanolamine, n-C14:1)
   2-Acyl-sn-glycero-3-phosphoethanolamine (n-C14:1) + H2O => Sn-Glycero-3-phosphoethanolamine + H+ + Tetradecenoate (n-C14:1)  (cytosol)

64. Lysophospholipase L2 (2-acylglycerophosphoethanolamine, n-C16:1)
   2-Acyl-sn-glycero-3-phosphoethanolamine (n-C16:1) + H2O => Sn-Glycero-3-phosphoethanolamine + H+ + Hexadecenoate (n-C16:1)  (cytosol)

65. Phosphatidylglycerol phosphate phosphatase (periplasm, n-C14:0), EC 3.1.3.27
   H2O + Phosphatidylglycerophosphate (didodecanoyl, n-C12:0) => Phosphatidylglycerol (didodecanoyl, n-C12:0) + Phosphate  (periplasm)
   Genes: k141_41_87

66. Cardiolipin synthase (periplasmic, n-C12:0)
   2 Phosphatidylglycerol (didodecanoyl, n-C12:0) <=> Cardiolipin (tetradodecanoyl, n-C12:0) + Glycerol  (periplasm)
   Genes: k141_34_53 or k141_40_92

67. Cardiolipin hydrolase (periplasm, n-C12:0)
   Cardiolipin (tetradodecanoyl, n-C12:0) + H2O => H+ + 1,2-didodecanoyl-sn-glycerol 3-phosphate + Phosphatidylglycerol (didodecanoyl, n-C12:0)  (periplasm)

68. Phosphatidate phosphatase (periplasmic, n-C12:0)
   H2O + 1,2-didodecanoyl-sn-glycerol 3-phosphate => 1,2-Diacyl-sn-glycerol (didodecanoyl, n-C12:0) + Phosphate  (periplasm)

69. Phospholipase A1 (phosphatidylglycerol, n-C12:0) (periplasm)
   H2O + Phosphatidylglycerol (didodecanoyl, n-C12:0) => 2-Acyl-sn-glycero-3-phosphoglycerol (n-C12:0) + Dodecanoate (n-C12:0) + H+  (periplasm)

70. Cardiolipin synthase (periplasmic, n-C14:0)
   2 Phosphatidylglycerol (ditetradecanoyl, n-C14:0) <=> Cardiolipin (tetratetradecanoyl, n-C14:0) + Glycerol  (periplasm)
   Genes: k141_34_53 or k141_40_92

71. Cardiolipin hydrolase (periplasm, n-C14:0)
   Cardiolipin (tetratetradecanoyl, n-C14:0) + H2O => H+ + 1,2-ditetradecanoyl-sn-glycerol 3-phosphate + Phosphatidylglycerol (ditetradecanoyl, n-C14:0)  (periplasm)

72. Phosphatidate phosphatase (periplasmic, n-C14:0)
   H2O + 1,2-ditetradecanoyl-sn-glycerol 3-phosphate => 1,2-Diacyl-sn-glycerol (ditetradecanoyl, n-C14:0) + Phosphate  (periplasm)

73. Cardiolipin synthase (periplasmic, n-C14:1)
   2 Phosphatidylglycerol (ditetradec-7-enoyl, n-C14:1) <=> Cardiolipin (tetratetradec-7-enoyl, n-C14:1) + Glycerol  (periplasm)
   Genes: k141_34_53 or k141_40_92

74. Cardiolipin hydrolase (periplasm, n-C14:1)
   Cardiolipin (tetratetradec-7-enoyl, n-C14:1) + H2O => H+ + 1,2-ditetradec-7-enoyl-sn-glycerol 3-phosphate + Phosphatidylglycerol (ditetradec-7-enoyl, n-C14:1)  (periplasm)

75. Phosphatidate phosphatase (periplasmic, n-C14:1)
   H2O + 1,2-ditetradec-7-enoyl-sn-glycerol 3-phosphate => 1,2-Diacyl-sn-glycerol (ditetradec-7-enoyl, n-C14:1) + Phosphate  (periplasm)

76. Phospholipase A1 (phosphatidylglycerol, n-C14:1) (periplasm)
   H2O + Phosphatidylglycerol (ditetradec-7-enoyl, n-C14:1) => 2-Acyl-sn-glycero-3-phosphoglycerol (n-C14:1) + H+ + Tetradecenoate (n-C14:1)  (periplasm)

77. Cardiolipin synthase (periplasmic, n-C16:0)
   2 Phosphatidylglycerol (dihexadecanoyl, n-C16:0) <=> Cardiolipin (tetrahexadecanoyl, n-C16:0) + Glycerol  (periplasm)
   Genes: k141_34_53 or k141_40_92

78. Cardiolipin hydrolase (periplasm, n-C16:0)
   Cardiolipin (tetrahexadecanoyl, n-C16:0) + H2O => H+ + 1,2-dihexadecanoyl-sn-glycerol 3-phosphate + Phosphatidylglycerol (dihexadecanoyl, n-C16:0)  (periplasm)

79. Phosphatidate phosphatase (periplasmic, n-C16:0), EC 3.1.3.4
   H2O + 1,2-dihexadecanoyl-sn-glycerol 3-phosphate => 1,2-Diacyl-sn-glycerol (dihexadecanoyl, n-C16:0) + Phosphate  (periplasm)

80. Cardiolipin synthase (periplasmic, n-C16:1)
   2 Phosphatidylglycerol (dihexadec-9-enoyl, n-C16:1) <=> Cardiolipin (tetrahexadec-9-enoyl, n-C16:1) + Glycerol  (periplasm)
   Genes: k141_34_53 or k141_40_92

81. Cardiolipin hydrolase (periplasm, n-C16:1)
   Cardiolipin (tetrahexadec-9-enoyl, n-C16:1) + H2O => H+ + 1,2-dihexadec-9-enoyl-sn-glycerol 3-phosphate + Phosphatidylglycerol (dihexadec-9-enoyl, n-C16:1)  (periplasm)

82. Phosphatidate phosphatase (periplasmic, n-C16:1)
   H2O + 1,2-dihexadec-9-enoyl-sn-glycerol 3-phosphate => 1,2-Diacyl-sn-glycerol (dihexadec-9-enoyl, n-C16:1) + Phosphate  (periplasm)

83. Phospholipase A1 (phosphatidylglycerol, n-C16:1) (periplasm)
   H2O + Phosphatidylglycerol (dihexadec-9-enoyl, n-C16:1) => 2-Acyl-sn-glycero-3-phosphoglycerol (n-C16:1) + H+ + Hexadecenoate (n-C16:1)  (periplasm)

84. Cardiolipin synthase (periplasmic, n-C18:0)
   2 Phosphatidylglycerol (dioctadecanoyl, n-C18:0) <=> Cardiolipin (tetraoctadecanoyl, n-C18:0) + Glycerol  (periplasm)
   Genes: k141_34_53 or k141_40_92

85. Cardiolipin hydrolase (periplasm, n-C18:0)
   Cardiolipin (tetraoctadecanoyl, n-C18:0) + H2O => H+ + 1,2-dioctadecanoyl-sn-glycerol 3-phosphate + Phosphatidylglycerol (dioctadecanoyl, n-C18:0)  (periplasm)

86. Phosphatidate phosphatase (periplasmic, n-C18:0)
   H2O + 1,2-dioctadecanoyl-sn-glycerol 3-phosphate => 1,2-Diacyl-sn-glycerol (dioctadecanoyl, n-C18:0) + Phosphate  (periplasm)

87. Cardiolipin synthase (periplasmic, n-C18:1)
   2 Phosphatidylglycerol (dioctadec-11-enoyl, n-C18:1) <=> Cardiolipin (tetraoctadec-11-enoyl, n-C18:1) + Glycerol  (periplasm)
   Genes: k141_34_53 or k141_40_92

88. Cardiolipin hydrolase (periplasm, n-C18:1)
   Cardiolipin (tetraoctadec-11-enoyl, n-C18:1) + H2O => H+ + 1,2-dioctadec-11-enoyl-sn-glycerol 3-phosphate + Phosphatidylglycerol (dioctadec-11-enoyl, n-C18:1)  (periplasm)

89. Phosphatidate phosphatase (periplasmic, n-C18:1)
   H2O + 1,2-dioctadec-11-enoyl-sn-glycerol 3-phosphate => 1,2-Diacyl-sn-glycerol (dioctadec-11-enoyl, n-C18:1) + Phosphate  (periplasm)

90. Phospholipase A1 (phosphatidylglycerol, n-C18:1) (periplasm)
   H2O + Phosphatidylglycerol (dioctadec-11-enoyl, n-C18:1) => 2-Acyl-sn-glycero-3-phosphoglycerol (n-C18:1) + H+ + Octadecenoate (n-C18:1)  (periplasm)

91. Phosphatidylglycerol phosphate phosphatase (periplasm, n-C14:0)
   H2O + Phosphatidylglycerophosphate (ditetradecanoyl, n-C14:0) => Phosphatidylglycerol (ditetradecanoyl, n-C14:0) + Phosphate  (periplasm)
   Genes: k141_41_87

92. Phosphatidylglycerol phosphate phosphatase (periplasm, n-C14:1)
   H2O + Phosphatidylglycerophosphate (ditetradec-7-enoyl, n-C14:1) => Phosphatidylglycerol (ditetradec-7-enoyl, n-C14:1) + Phosphate  (periplasm)
   Genes: k141_41_87

93. Phosphatidylglycerol phosphate phosphatase (periplasm, n-C16:0), EC 3.1.3.27
   H2O + Phosphatidylglycerophosphate (dihexadecanoyl, n-C16:0) => Phosphatidylglycerol (dihexadecanoyl, n-C16:0) + Phosphate  (periplasm)
   Genes: k141_41_87

94. Phosphatidylglycerol phosphate phosphatase (periplasm, n-C16:1), EC 3.1.3.27
   H2O + Phosphatidylglycerophosphate (dihexadec-9-enoyl, n-C16:1) => Phosphatidylglycerol (dihexadec-9-enoyl, n-C16:1) + Phosphate  (periplasm)
   Genes: k141_41_87

95. Phosphatidylglycerol phosphate phosphatase (periplasm, n-C18:0), EC 3.1.3.27
   H2O + Phosphatidylglycerophosphate (dioctadecanoyl, n-C18:0) => Phosphatidylglycerol (dioctadecanoyl, n-C18:0) + Phosphate  (periplasm)
   Genes: k141_41_87

96. Phosphatidylglycerol phosphate phosphatase (periplasm, n-C18:1), EC 3.1.3.27
   H2O + Phosphatidylglycerophosphate (dioctadec-11-enoyl, n-C18:1) => Phosphatidylglycerol (dioctadec-11-enoyl, n-C18:1) + Phosphate  (periplasm)
   Genes: k141_41_87

97. Phospholipase A1 (phosphatidylethanolamine, n-C12:0) (periplasm)
   H2O + Phosphatidylethanolamine (didodecanoyl, n-C12:0) => 2-Acyl-sn-glycero-3-phosphoethanolamine (n-C12:0) + Dodecanoate (n-C12:0) + H+  (periplasm)

98. Phospholipase A1 (phosphatidylethanolamine, n-C14:0) (periplasm)
   H2O + Phosphatidylethanolamine (ditetradecanoyl, n-C14:0) => 2-Acyl-sn-glycero-3-phosphoethanolamine (n-C14:0) + H+ + Tetradecanoate (n-C14:0)  (periplasm)

99. Phospholipase A1 (phosphatidylethanolamine, n-C14:1) (periplasm)
   H2O + Phosphatidylethanolamine (ditetradec-7-enoyl, n-C14:1) => 2-Acyl-sn-glycero-3-phosphoethanolamine (n-C14:1) + H+ + Tetradecenoate (n-C14:1)  (periplasm)

100. Phospholipase A1 (phosphatidylethanolamine, n-C16:0) (periplasm), EC 3.1.1.32
   H2O + Phosphatidylethanolamine (dihexadecanoyl, n-C16:0) => 2-Acyl-sn-glycero-3-phosphoethanolamine (n-C16:0) + H+ + Hexadecanoate (n-C16:0)  (periplasm)

101. Phospholipase A1 (phosphatidylethanolamine, n-C16:1) (periplasm)
   H2O + Phosphatidylethanolamine (dihexadec-9enoyl, n-C16:1) => 2-Acyl-sn-glycero-3-phosphoethanolamine (n-C16:1) + H+ + Hexadecenoate (n-C16:1)  (periplasm)

102. Phospholipase A1 (phosphatidylethanolamine, n-C18:0) (periplasm), EC 3.1.1.32
   H2O + Phosphatidylethanolamine (dioctadecanoyl, n-C18:0) => 2-Acyl-sn-glycero-3-phosphoethanolamine (n-C18:0) + H+ + Octadecanoate (n-C18:0)  (periplasm)

103. Phospholipase A1 (phosphatidylethanolamine, n-C18:1) (periplasm)
   H2O + Phosphatidylethanolamine (dioctadec-11-enoyl, n-C18:1) => 2-Acyl-sn-glycero-3-phosphoethanolamine (n-C18:1) + H+ + Octadecenoate (n-C18:1)  (periplasm)